Model Exported from COBRA Toolbox (hongzhonglu/yeast_GEM_multi_omics_analysis): Pantothenate and coa biosynthesis
Organism: Saccharomyces cerevisiae S288C
9 reactions and 10 genes.

reaction | equation | compartment | EC | gene rule | PMID
2-dehydropantoate 2-reductase | 2-dehydropantoate + H+ + NADPH → (R)-pantoate + NADP(+) | cytoplasm | - | PAN5 [YHR063C] | -
pantothenate synthase | (R)-pantoate + ATP + beta-alanine → (R)-pantothenate + AMP + diphosphate + H+ | cytoplasm | - | PAN6 [YIL145C] | -
pantothenate kinase | (R)-pantothenate + ATP → (R)-4'-phosphopantothenic acid + ADP + H+ | cytoplasm | - | CAB1 [YDR531W] | -
phosphopantothenate-cysteine ligase | (R)-4'-phosphopantothenic acid + CTP + L-cysteine → CMP + diphosphate + H+ + N-[(R)-4-phosphonopantothenoyl]-L-cysteine | cytoplasm | - | CAB2 [YIL083C] | -
phosphopantothenoylcysteine decarboxylase | H+ + N-[(R)-4-phosphonopantothenoyl]-L-cysteine → CO2 + pantetheine 4'-phosphate | cytoplasm | - | CAB3 [YKL088W] and SIS2 [YKR072C] and VHS3 [YOR054C] | -
pantetheine-phosphate adenylyltransferase | ATP + H+ + pantetheine 4'-phosphate → 3'-dephospho-CoA + diphosphate | cytoplasm | - | CAB4 [YGR277C] | -
dephospho-CoA kinase | 3'-dephospho-CoA + ATP → ADP + CoA + H+ | cytoplasm | - | CAB5 [YDR196C] | -
3-methyl-2-oxobutanoate hydroxymethyltransferase | 3-methyl-2-oxobutanoate + 5,10-methylenetetrahydrofolate + H2O → 2-dehydropantoate + THF | cytoplasm | - | ECM31 [YBR176W] | -
panthetheine-phosphate adenylyltransferase | ATP + H+ + pantetheine 4'-phosphate → 3'-dephospho-CoA + diphosphate | cytoplasm | - | - | -

Genes: PAN5, ECM31, CAB4, CAB1, PAN6, CAB2, CAB3, SIS2, VHS3, CAB5